Pathway: Degradation of aromatic compounds - Bifidobacterium breve JCM 7017
KEGG pathway bbrj01220
Organism: Bifidobacterium breve JCM 7017 (Prokaryotes > Bacteria > Actinomycetota > Bifidobacterium)
Genes are placed on KEGG's reference pathway by orthology. The organism may not use every step.
Class: Pathway map

Reactions
- Acetaldehyde => Acetyl-CoA. Acetaldehyde + CoA + NAD+ <=> Acetyl-CoA + NADH + H+ (R00228, EC 1.2.1.10). Catalysed by acetaldehyde dehydrogenase / alcohol dehydrogenase: B7017_1841.
- 1-Hydroxymethylnaphthalene => 1-Naphthaldehyde. 1-Hydroxymethylnaphthalene + NAD+ <=> 1-Naphthaldehyde + NADH + H+ (R06917, EC 1.1.1.1). Catalysed by acetaldehyde dehydrogenase / alcohol dehydrogenase: B7017_1841.
- (2-Naphthyl)methanol => 2-Naphthaldehyde. (2-Naphthyl)methanol + NAD+ <=> 2-Naphthaldehyde + NADH + H+ (R06927, EC 1.1.1.1). Catalysed by acetaldehyde dehydrogenase / alcohol dehydrogenase: B7017_1841.
